Glyoxylate and dicarboxylate metabolism in Rickettsia rickettsii (strain Iowa)
Subsystem of Path2Models BMID000000141345, a genome-scale metabolic model of Rickettsia rickettsii (strain Iowa). It holds 9 reactions and 8 genes.
The model assigns no subsystems; reactions are grouped by the KEGG pathway of their KEGG reaction, so a group may be only a fragment of its pathway. Arrows are two-way because the pipeline did not curate directions.

- H2O + cis-aconitate(3-) ⇌ isocitrate(3-) in the intracellular. isocitrate hydro-lyase (cis-aconitate-forming) (EC 4.2.1.3), encoded by RrIowa_1443.
- H2O + cis-aconitate(3-) ⇌ citrate in the intracellular. citrate hydro-lyase (cis-aconitate-forming) (EC 4.2.1.3, 4.2.1.4), encoded by RrIowa_1443.
- H2O + acetyl-CoA(4-) + oxaloacetate ⇌ H(+) + CoA + citrate in the intracellular. acetyl-CoA:oxaloacetate C-acetyltransferase (thioester-hydrolysing) (EC 2.3.3.1, 2.3.3.3, 4.1.3.7), encoded by RrIowa_1533.
- H(+) + NADH(2-) + oxaloacetate ⇌ NAD(+) + (S)-malate in the intracellular. (S)-malate:NAD+ oxidoreductase (EC 1.1.1.299, 1.1.1.37, 1.1.1.38), encoded by RrIowa_0618.
- H(+) + L-glutamine zwitterion + ADP + phosphate ⇌ NH4(+) + ATP + L-glutamate in the intracellular. L-Glutamate:ammonia ligase (ADP-forming) (EC 6.3.1.2), encoded by RrIowa_0801.
- H(+) + (S)-methylmalonyl-CoA(5-) + ADP + phosphate ⇌ ATP + bicarbonate + propionyl-CoA(4-) in the intracellular. Propanoyl-CoA:carbon-dioxide ligase (ADP-forming) (EC 6.4.1.3), encoded by RrIowa_1135 or RrIowa_1136.
- H(+) + acetoacetyl-CoA(4-) + NADPH ⇌ (R)-3-hydroxybutanoyl-CoA(4-) + NADP(+) in the intracellular. (R)-3-Hydroxybutanoyl-CoA:NADP+ oxidoreductase (EC 1.1.1.36), encoded by RrIowa_0072.
- (6R)-5,10-methylenetetrahydrofolate + H2O + glycine ⇌ L-serine + (6S)-5,6,7,8-tetrahydrofolate in the intracellular. 5,10-Methylenetetrahydrofolate:glycine hydroxymethyltransferase (EC 2.1.2.1), encoded by RrIowa_1353.
- L-serine + glyoxylate ⇌ glycine + 3-hydroxypyruvate in the intracellular. L-Serine:glyoxylate aminotransferase (EC 2.6.1.45), encoded by RrIowa_1353.

Genes: RrIowa_1443, RrIowa_1533, RrIowa_0618, RrIowa_0801, RrIowa_1353, RrIowa_1135, RrIowa_1136, RrIowa_0072